Pentose phosphate pathway in Cupriavidus necator H16
Subsystem of Model Exported from COBRA Toolbox (SBRCNottingham/CnecatorGSM), a genome-scale metabolic model of Cupriavidus necator H16. It holds 10 reactions and 17 genes.
The model file names no subsystems; reactions are grouped by the subsystem or pathway that their identifiers have in BiGG, VMH, KEGG or MetaCyc, so a group may be only a fragment of its pathway.

1. GLUCOSE-1-DEHYDROGENASE-RXN-(NAD) (GLUCOSE_1_DEHYDROGENASE_RXN), EC 1.1.1.47
   NAD+ + β-D-glucopyranose <=> NADH + D-glucono-1,5-lactone + H+  (cytosol)
   Genes: h16_A1828 [H16_A1828] or h16_A0893 [H16_A0893] or h16_B0572 [H16_B0572] or h16_B0299 [H16_B0299]
   KEGG R01520

2. GLUCOSE-1-DEHYDROGENASE-NADP+-RXN (GLUCOSE_1_DEHYDROGENASE_NADP_RXN), EC 1.1.1.47
   β-D-glucopyranose + NADP+ <=> D-glucono-1,5-lactone + H+ + NADPH  (cytosol)
   Genes: h16_A1828 [H16_A1828] or h16_A0893 [H16_A0893] or h16_B0572 [H16_B0572] or h16_B0299 [H16_B0299]
   KEGG R01520

3. PRPPSYN-RXN (PRPPSYN_RXN), EC 2.7.6.1
   ATP + M RIBOSE 5P <=> AMP + H+ + 5-phospho-α-D-ribose 1-diphosphate  (cytosol)
   Genes: prsA [H16_A0372]
   Rhea 15612; KEGG R01049

4. PGLUCONDEHYDRAT-RXN (PGLUCONDEHYDRAT_RXN), EC 4.2.1.12
   D-gluconate 6-phosphate <=> H2O + 2-dehydro-3-deoxy-D-gluconate 6-phosphate  (cytosol)
   Genes: edd1 [H16_A1178] or edd2 [H16_B2567]
   Rhea 17278; KEGG R02036

5. KDPGALDOL-RXN (KDPGALDOL_RXN)
   2-dehydro-3-deoxy-D-gluconate 6-phosphate <=> pyruvate + D-glyceraldehyde 3-phosphate  (cytosol)
   Genes: eda [H16_B1213]
   Rhea 17090; KEGG R05605

6. TRANSALDOL-RXN (TRANSALDOL_RXN), EC 2.2.1.2
   M D SEDOHEPTULOSE 7 P + D-glyceraldehyde 3-phosphate <=> D-erythrose 4-phosphate + β-D-fructofuranose 6-phosphate  (cytosol)
   Genes: tal [H16_A2346]
   Rhea 17056; KEGG R01827

7. 1TRANSKETO-RXN (1TRANSKETO_RXN), EC 2.2.1.1
   M D SEDOHEPTULOSE 7 P + D-glyceraldehyde 3-phosphate <=> D-xylulose 5-phosphate + M RIBOSE 5P  (cytosol)
   Genes: cbbT2 [H16_B1388] or cbbTp [PHG420] or tktA [H16_A3147]
   Rhea 10511; KEGG R01641

8. RIB5PISOM-RXN (RIB5PISOM_RXN), EC 5.3.1.6
   M RIBOSE 5P <=> D-ribulose 5-phosphate  (cytosol)
   Genes: rpiA [H16_A2345]
   Rhea 14660; KEGG R01056

9. RIBULP3EPIM-RXN (RIBULP3EPIM_RXN), EC 5.1.3.1
   D-ribulose 5-phosphate <=> D-xylulose 5-phosphate  (cytosol)
   Genes: rpe [H16_A3317] or cbbE2 [H16_B1391] or cbbEp [PHG423]
   Rhea 13680; KEGG R01529

10. 6PGLUCONOLACT-RXN (6PGLUCONOLACT_RXN), EC 3.1.1.31
   H2O + 6-phospho D-glucono-1,5-lactone => D-gluconate 6-phosphate + H+  (cytosol)
   Genes: pgl [H16_B2565]
   Rhea 12557; KEGG R02035

Genes: edd1, edd2, tal, rpiA, cbbT2, cbbTp, tktA, rpe, cbbE2, cbbEp, pgl, prsA, eda, h16_A1828, h16_A0893, h16_B0572, h16_B0299